Nitrogen metabolism - Halomonas sp. M1
KEGG pathway hamz00910
Organism: Halomonas sp. M1 (Prokaryotes > Bacteria > other Gammaproteobacteria > Halomonas)
The steps and any description are KEGG's general ones. This genome's genes are matched to them by orthology.
Only part of this genome's gene assignments is listed here.
Class: Metabolism > Energy metabolism

[Dissimilatory nitrate reduction, nitrate => ammonia (module M00530, complete in this genome)]
(1) Nitrate => Nitrite. Nitrite + Acceptor + H2O <=> Nitrate + Reduced acceptor (R00798, EC 1.7.99.-). Catalysed by nitrate reductase (cytochrome): napA (P8S55_10825). Alternatively: 2 Ferrocytochrome + Nitrate <=> 2 Ferricytochrome + Nitrite + H2O (R03071, EC 1.9.6.1). Catalysed by nitrate reductase (cytochrome): napA.
(2) Nitrite => Ammonia. Ammonia + 3 NAD+ + 2 H2O <=> Nitrite + 3 NADH + 3 H+ (R00787, EC 1.7.1.15, 1.7.1.4). Catalysed by nitrite reductase (NADH) large subunit: nirB (P8S55_07105); nitrite reductase (NADH) small subunit: nirD (P8S55_07110); nitrite reductase [NAD(P)H] large subunit: P8S55_07100.

[Further reactions]
Nitrite => Ammonia. Ammonia + 3 NADP+ + 2 H2O <=> Nitrite + 3 NADPH + 3 H+ (R00789, EC 1.7.1.4). Catalysed by nitrite reductase [NAD(P)H] large subunit: P8S55_07100.
Ammonia => L-Glutamine. ATP + L-Glutamate + Ammonia <=> ADP + Orthophosphate + L-Glutamine (R00253, EC 6.3.1.2). Catalysed by glutamine synthetase: glnA (P8S55_12555).
L-Glutamate <=> Ammonia. L-Glutamate + NADP+ + H2O <=> 2-Oxoglutarate + Ammonia + NADPH + H+ (R00248, EC 1.4.1.13). Catalysed by glutamate synthase (NADPH) large chain: gltB (P8S55_14910).
L-Glutamine => L-Glutamate. 2 L-Glutamate + NADP+ <=> L-Glutamine + 2-Oxoglutarate + NADPH + H+ (R00114, EC 1.4.1.13). Catalysed by glutamate synthase (NADPH) large chain: gltB.
HCO3- + Cyanate => Carbamate. Cyanate + H+ + HCO3- <=> CO2 + Carbamate (R03546, EC 4.2.1.104). Catalysed by cyanate lyase: cynS (P8S55_06155).

[Other genes on the map]
P8S55_06140: ABC transporter substrate-binding protein [K15576]
ntrB (P8S55_06145): nitrate/nitrite transport system permease protein [K15577]

[Modules complete in this genome]
Dissimilatory nitrate reduction, nitrate => ammonia (M00530)
